Vancomycin resistance - Candidatus Moranella endobia PCVAL
KEGG pathway meo01502
Organism: Candidatus Moranella endobia PCVAL (Prokaryotes > Bacteria > Enterobacteria > Moranella)
The steps and any description are KEGG's general ones. This genome's genes are matched to them by orthology.
Only part of this genome's gene assignments is listed here.
Class: Human Diseases > Drug resistance: antimicrobial

## Genes
* mraY (MPC_047): phospho-N-acetylmuramoyl-pentapeptide-transferase [K01000; EC 2.7.8.13]
* murG (MPC_049): UDP-N-acetylglucosamine--N-acetylmuramyl-(pentapeptide) pyrophosphoryl-undecaprenol N-acetylglucosamine transferase [K02563; EC 2.4.1.227]
